De Novo Triacylglycerol Biosynthesis TG(a-21:0/15:0/i-14:0) (SMP0103131, PW104171)

Organism: Mus musculus
Category: Metabolic

Description
A triglyceride (TG, triacylglycerol, TAG, or triacylglyceride) is an ester derived from glycerol and three fatty acids. Triglycerides are the main constituents of body fat in humans and other animals, as well as vegetable fat. They are also present in the blood to enable the bidirectional transference of adipose fat and blood glucose from the liver, and are a major component of human skin oils (Wikipedia). De novo biosynthesis of triglycerides is also known as the phosphatidic acid pathway, and it is mainly associated with the liver and adipose tissue. All membrane-localized enzymes are coloured dark green in the image. First, dihydroxyacetone phosphate (or glycerone phosphate) from glycolysis is used by the cytosolic enzyme glycerol-3-phosphate dehydrogenase [NAD(+)] to synthesize sn-glycerol 3-phosphate. Second, the mitochondrial outer membrane enzyme glycerol-3-phosphate acyltransferase esterifies an acyl-group to the sn-1 position of sn-glycerol 3-phosphate to form 1-acyl-sn-glycerol 3-phosphate (lysophosphatidic acid or LPA). The next three steps are localized to the endoplasmic reticulum membrane. The enzyme 1-acyl-sn-glycerol-3-phosphate acyltransferase converts LPA into phosphatidic acid (1,2-diacyl-sn-glycerol 3-phosphate) by esterifying an acyl-group to the sn-2 position of the glycerol backbone. Next, magnesium-dependent phosphatidate phosphatase catalyzes the conversion of phosphatidic acid into diacylglycerol. Last, the enzyme diacylglycerol O-acyltransferase synthesizes triacylglycerol from diacylglycerol and a fatty acyl-CoA.

Proteins
Diacylglycerol O-acyltransferase 1 (Dgat1, Q9Z2A7); Glycerol-3-phosphate acyltransferase 1, mitochondrial (Gpam, Q61586); Phosphatidate phosphatase LPIN1 (Lpin1, Q91ZP3); 1-acyl-sn-glycerol-3-phosphate acyltransferase beta (Agpat2, Q8K3K7); Glycerol-3-phosphate dehydrogenase [NAD(+)], cytoplasmic (Gpd1, P13707)

Metabolites
Anteisoheneicosanoyl-CoA; Coenzyme A; DG(a-21:0/15:0/0:0); Dihydroxyacetone phosphate; Glycerol 3-phosphate; Hydrogen Ion; Isotetradecanoyl-CoA; LPA(a-21:0/0:0); NAD; NADH; PA(a-21:0/15:0); Pentadecanoyl-CoA; Phosphate; TG(a-21:0/15:0/i-14:0); Water

Steps
1. NADH + Dihydroxyacetone phosphate + Hydrogen Ion => NAD + Glycerol 3-phosphate; enzyme: Glycerol-3-phosphate dehydrogenase [NAD(+)], cytoplasmic (Gpd1)
2. Anteisoheneicosanoyl-CoA + Glycerol 3-phosphate => Coenzyme A + LPA(a-21:0/0:0); enzyme: Glycerol-3-phosphate acyltransferase 1, mitochondrial (Gpam)
3. Transport: LPA(a-21:0/0:0) [Mitochondrial Outer Membrane] => LPA(a-21:0/0:0) [Endoplasmic Reticulum Membrane]
4. Pentadecanoyl-CoA + LPA(a-21:0/0:0) => Coenzyme A + PA(a-21:0/15:0); enzyme: 1-acyl-sn-glycerol-3-phosphate acyltransferase beta (Agpat2)
5. Water + PA(a-21:0/15:0) => DG(a-21:0/15:0/0:0) + Phosphate; enzyme: Phosphatidate phosphatase LPIN1 (Lpin1)
6. DG(a-21:0/15:0/0:0) + Isotetradecanoyl-CoA => Coenzyme A + TG(a-21:0/15:0/i-14:0); enzyme: Diacylglycerol O-acyltransferase 1 (Dgat1)

Linked pathways
Glycolysis via Dihydroxyacetone phosphate